One subsystem of Skeletal Muscle ['T3(81427)'] (ACabbia/tissueModels-distance), a genome-scale metabolic model of an organism or community that the file does not name: 3 reactions and 9 genes.
The model file names no subsystems; reactions are grouped by the subsystem or pathway that their identifiers have in BiGG, VMH, KEGG or MetaCyc, so a group may be only a fragment of its pathway.

reaction | equation | compartment | EC | gene rule | PMID
acyl-CoA dehydrogenase (butanoyl-CoA), mitochondrial | butyryl-CoA(4-) + FAD -> crotonoyl-CoA(4-) + FADH2(2-) | mitochondrion | 1.3.3.6, 1.3.8.1, 1.3.8.7 | HGNC:21497 or HGNC:21597 or HGNC:30211 or HGNC:87 or HGNC:89 or HGNC:90 or HGNC:91 | -
3-hydroxybutyryl-CoA dehydratase, mitochondrial | crotonoyl-CoA(4-) + water <-> (R)-3-hydroxybutanoyl-CoA(4-) | mitochondrion | 4.2.1.55 | HGNC:23408 | -
(R)-3-Hydroxybutanoate:NAD+ oxidoreductase | (R)-3-hydroxybutyrate + NAD(1-) <-> acetoacetate + proton + NADH(2-) | mitochondrion | 1.1.1.30 | HGNC:1027 | -

Genes: HGNC:23408, HGNC:21497, HGNC:21597, HGNC:30211, HGNC:87, HGNC:89, HGNC:90, HGNC:91, HGNC:1027

Subsystem: Butanoate metabolism